C5-branched dibasic acid metabolism in Homo sapiens
Subsystem of blankName (saracardoso/Metabolic_Models), a genome-scale metabolic model of Homo sapiens. It holds 8 reactions and 3 genes.

- (3S)-citramalyl-CoA => H2O + itaconyl-CoA in the mitochondria. MAR08664 (EC 4.2.1.56), no gene assigned. Closed in the default model.
- CoA + GTP + itaconate <=> GDP + itaconyl-CoA + Pi in the mitochondria. MAR08662 (EC 6.2.1.5), encoded by (SUCLG1 and SUCLG2) or (SUCLA2 and SUCLG1).
- ADP + itaconyl-CoA + Pi <=> ATP + CoA + itaconate in the mitochondria. MAR08663 (EC 6.2.1.5), encoded by (SUCLG1 and SUCLG2) or (SUCLA2 and SUCLG1).
- (3S)-citramalyl-CoA => H2O + mesaconyl-CoA in the mitochondria. MAR08665 (EC 4.2.1.56), no gene assigned. Closed in the default model.
- ADP + mesaconyl-CoA + Pi <=> ATP + CoA + mesaconate in the mitochondria. MAR08667 (EC 6.2.1.5), encoded by (SUCLG1 and SUCLG2) or (SUCLA2 and SUCLG1).
- CoA + GTP + mesaconate <=> GDP + mesaconyl-CoA + Pi in the mitochondria. MAR08668 (EC 6.2.1.5), encoded by (SUCLG1 and SUCLG2) or (SUCLA2 and SUCLG1).
- H2O + mesaconyl-CoA => acetyl-CoA + pyruvate in the mitochondria. MAR08669, no gene assigned. Closed in the default model.
- (3S)-citramalyl-CoA => acetyl-CoA + pyruvate in the mitochondria. MAR08666 (EC 4.1.3.25), no gene assigned. Closed in the default model.

Genes: SUCLG1, SUCLG2, SUCLA2